# Vancomycin resistance - Burkholderia oklahomensis C6786
KEGG pathway boc01502
Organism: Burkholderia oklahomensis C6786 (Prokaryotes > Bacteria > Betaproteobacteria > Burkholderia)
Derived from the reference map by orthology, which does not show that the pathway is active here.
Class: Human Diseases > Drug resistance: antimicrobial

Vancomycin (VCM) is a glycopeptide antibiotic agent that inhibits the synthesis of peptidolgycan in the production of bacterial cell walls. It is active in most Gram-positive bacteria and acts by binding to the D-Ala-D-Ala C-terminus of pentapeptide, thus blocking the addition of subunits to the peptidoglycan backbone. The resistance to VCM was first described among enterococci in the late 1980s in Europe. Subsequently, vancomycin-resistant enteococci (VRE) have been observed in many countries. The genes encoding resistance are carried on plasmids that can tranfer themselves from cell to cell and on tranponsons that can jump from plamids to the chromosome. Up to now, at least six resistance operon types are characterized, namely VanA, VanB, VanC, VanD, VanE and VanG. The VanA and VanB operons are detected on plasmids or in the chromosome, whereas the rest are found in the chromosome. In addition, Streptomyces, which is non-pathogenic, non-glycopeptide-producing actinomycete, also shows high-level resistance to VCM. In Streptomyces, novel genes (vanK and vanJ) are characterized with no counterparts found in the resistance clusters of pathogenic bacteria. The expression of vancomycin resistance pathway is induced by the VanS-VanR two component system, and D-Ala-D-Lac or D-Ala-D-Ser dipsipeptides are formed in place of D-Ala-D-Ala dipeptide. Thus, VCM cannot bind to pentadepsipeptide[D-Lac] or pentadepsipeptide[D-Ser]. The D-Ala-D-Lac variation shows high levels of resistance to VCM, especially in VanA type, wheras the D-Ala-D-Ser variation shows low levels of resistance. The modified pepidoglycan can interact with cross-linking enzymes (PBPs), thus cell wall is successfully formed.

[Genes]
BG90_5469: D-ala-D-ala dipeptidase family protein [K08641; EC 3.4.13.22]
BG90_2017: D-alanine--D-alanine ligase family protein [K01921; EC 6.3.2.4]
alr (BG90_2957): alanine racemase [K01775; EC 5.1.1.1]
alr (BG90_5790): alanine racemase [K01775; EC 5.1.1.1]
murF (BG90_2010): UDP-N-acetylmuramoyl-tripeptide--D-alanyl-D-alanine ligase family protein [K01929; EC 6.3.2.10]
mraY (BG90_2011): phospho-N-acetylmuramoyl-pentapeptide-transferase [K01000; EC 2.7.8.13]
murG (BG90_2015): undecaprenyldiphospho-muramoylpentapeptide beta-N-acetylglucosaminyltransferase [K02563; EC 2.4.1.227]
